Metabolic pathways - Bacillus inaquosorum (part 8 of 8)
KEGG pathway biq01100
Organism: Bacillus inaquosorum (Prokaryotes > Bacteria > Bacilli > Bacillus)
Derived from the reference map by orthology, which does not show that the pathway is active here.

Further reactions:
Nitroalkane <=> Nitrite. Ethylnitronate + Oxygen + Reduced FMN <=> Acetaldehyde + Nitrite + FMN + H2O (R00025, EC 1.13.12.16). Catalysed by nitronate monooxygenase: AN935_15680.
Peptide <=> L-Proline. Peptide + H2O <=> L-Proline + Peptide (R00135, EC 3.4.11.5). Catalysed by proline iminopeptidase: AN935_01895.
(R)-Malate <=> Pyruvate. (R)-Malate + NAD+ <=> Pyruvate + CO2 + NADH + H+ (R00215, EC 1.1.1.83). Catalysed by tartrate dehydrogenase/decarboxylase / D-malate dehydrogenase: AN935_02075.
4-Hydroxy-2-oxoglutarate <=> Glyoxylate. 4-Hydroxy-2-oxoglutarate <=> Pyruvate + Glyoxylate (R00470, EC 4.1.3.42). Catalysed by 2-dehydro-3-deoxyphosphogluconate aldolase / (4S)-4-hydroxy-2-oxoglutarate aldolase: AN935_10750.
L-Asparagine <=> L-Aspartate. L-Asparagine + H2O <=> L-Aspartate + Ammonia (R00485, EC 3.5.1.1). Catalysed by L-asparaginase: AN935_01385, AN935_11625.
L-Asparagine <=> L-Aspartate. ATP + L-Aspartate + L-Glutamine + H2O <=> AMP + Diphosphate + L-Asparagine + L-Glutamate (R00578, EC 6.3.5.4). Catalysed by asparagine synthase (glutamine-hydrolysing): AN935_05600, AN935_15295.
ITP <=> IMP. ITP + H2O <=> IMP + Diphosphate (R00720, EC 3.6.1.66). Catalysed by XTP/dITP diphosphohydrolase: AN935_14170.
ITP <=> IDP. ATP + IDP <=> ADP + ITP (R00722, EC 2.7.4.6). Catalysed by nucleoside-diphosphate kinase: AN935_11070.
Ethanol <=> Acetaldehyde. Ethanol + NADP+ <=> Acetaldehyde + NADPH + H+ (R00746, EC 1.1.1.2). Catalysed by alcohol dehydrogenase (NADP+): AN935_13185.
Ethanol <=> Acetaldehyde. Ethanol + NAD+ <=> Acetaldehyde + NADH + H+ (R00754, EC 1.1.1.1). Catalysed by S-(hydroxymethyl)glutathione dehydrogenase / alcohol dehydrogenase: AN935_13140.
Maltose 6'-phosphate <=> D-Glucose 6-phosphate. H2O + Maltose 6'-phosphate <=> D-Glucose + D-Glucose 6-phosphate (R00838, EC 3.2.1.122). Catalysed by maltose-6'-phosphate glucosidase: AN935_04245.
D-Sorbitol <=> D-Fructose. D-Sorbitol + NAD+ <=> D-Fructose + NADH + H+ (R00875, EC 1.1.1.14). Catalysed by L-iditol 2-dehydrogenase: AN935_03160.
D-Ribose <=> D-Ribose 5-phosphate. ATP + D-Ribose <=> ADP + D-Ribose 5-phosphate (R01051, EC 2.7.1.15). Catalysed by ribokinase: AN935_18120.
ADP-ribose <=> D-Ribose 5-phosphate. ADP-ribose + H2O <=> AMP + D-Ribose 5-phosphate (R01054, EC 3.6.1.13, 3.6.1.-). Catalysed by ADP-ribose diphosphatase: AN935_11640.
Butanoylphosphate <=> Butanoyl-CoA. Butanoyl-CoA + Orthophosphate <=> CoA + Butanoylphosphate (R01174, EC 2.3.1.19). Catalysed by phosphate butyryltransferase: AN935_11895.
2-Oxosuccinamate <=> Oxaloacetate. 2-Oxosuccinamate + H2O <=> Oxaloacetate + Ammonia (R00348, EC 3.5.1.3). Catalysed by omega-amidase: AN935_07075.
Acyl-[acyl-carrier protein] <=> trans-2,3-Dehydroacyl-[acyl-carrier protein]. Acyl-[acyl-carrier protein] + NADP+ <=> trans-2,3-Dehydroacyl-[acyl-carrier protein] + NADPH + H+ (R01404, EC 1.3.1.10, 1.3.1.104). Catalysed by enoyl-[acyl-carrier protein] reductase I: AN935_06085; enoyl-[acyl-carrier protein] reductase III: AN935_04495.
1,4-beta-D-Xylan <=> D-Xylose. D-Xylose + 1,4-beta-D-Xylan <=> 1,4-beta-D-Xylan + H2O (R01433, EC 3.2.1.37). Catalysed by xylan 1,4-beta-xylosidase: AN935_09125.
D-Xylose <=> D-Xylulose (R01432, EC 5.3.1.5). Catalysed by xylose isomerase: AN935_09135.
Cob(I)alamin <=> Cobamide coenzyme. ATP + Cob(I)alamin <=> Triphosphate + Cobamide coenzyme (R01492, EC 2.5.1.17). Catalysed by cob(I)alamin adenosyltransferase: AN935_16665.
Deoxycytidine <=> dCMP. dCMP + H2O <=> Deoxycytidine + Orthophosphate (R01664, EC 3.1.3.5). Catalysed by 5'-nucleotidase: AN935_16240; 2',3'-cyclic-nucleotide 2'-phosphodiesterase / 3'-nucleotidase / 5'-nucleotidase: cpdB.
Deoxycytidine <=> dCMP. ATP + Deoxycytidine <=> ADP + dCMP (R01666, EC 2.7.1.74). Catalysed by deoxyadenosine/deoxycytidine kinase: AN935_00045.
Butanoylphosphate <=> Butanoic acid. ATP + Butanoic acid <=> ADP + Butanoylphosphate (R01688, EC 2.7.2.7). Catalysed by butyrate kinase: AN935_11885.
Butanoic acid <=> Butanoyl-CoA. Butanoyl-CoA + Acetate <=> Butanoic acid + Acetyl-CoA (R01179, EC 2.8.3.8). Catalysed by acetate CoA/acetoacetate CoA-transferase alpha subunit: AN935_10475; acetate CoA/acetoacetate CoA-transferase beta subunit: AN935_10470.
(R)-S-Lactoylglutathione <=> (R)-Lactate. (R)-S-Lactoylglutathione + H2O <=> Glutathione + (R)-Lactate (R01736, EC 3.1.2.6). Catalysed by hydroxyacylglutathione hydrolase: AN935_12275.
2-Keto-D-gluconic acid <=> D-Gluconic acid. D-Gluconic acid + NADP+ <=> 2-Keto-D-gluconic acid + NADPH + H+ (R01739, EC 1.1.1.215). Catalysed by glyoxylate/hydroxypyruvate/2-ketogluconate reductase: AN935_17445.
O-Acetyl-L-homoserine <=> L-Homoserine. Acetyl-CoA + L-Homoserine <=> CoA + O-Acetyl-L-homoserine (R01776, EC 2.3.1.31). Catalysed by homoserine O-succinyltransferase/O-acetyltransferase: AN935_10650.
O-Acetyl-L-homoserine <=> L-Homocysteine. O-Acetyl-L-homoserine + Thiosulfate + Thioredoxin + H+ <=> L-Homocysteine + Sulfite + Thioredoxin disulfide + Acetate (R02026). Catalysed by cystathionine gamma-synthase: AN935_06170.
Imidazole-4-acetaldehyde <=> Imidazole-4-acetate. Imidazole-4-acetaldehyde + NAD+ + H2O <=> Imidazole-4-acetate + NADH + H+ (R04065, EC 1.2.1.3). Catalysed by aldehyde dehydrogenase (NAD+): AN935_10235, AN935_19215, AN935_19665, AN935_20295.
D-Mannitol 1-phosphate <=> D-Fructose 6-phosphate. D-Mannitol 1-phosphate + NAD+ <=> D-Fructose 6-phosphate + NADH + H+ (R00758, EC 1.1.1.17). Catalysed by mannitol-1-phosphate 5-dehydrogenase: AN935_02070.
(S)-Lactaldehyde <=> Methylglyoxal. (S)-Lactaldehyde + NADP+ <=> Methylglyoxal + NADPH + H+ (R02260, EC 1.1.1.283). Catalysed by methylglyoxal/glyoxal reductase: AN935_14530, AN935_16815.
Nicotinamide-beta-riboside <=> Nicotinamide. Nicotinamide-beta-riboside + Orthophosphate <=> Nicotinamide + alpha-D-Ribose 1-phosphate (R02294, EC 2.4.2.1). Catalysed by purine-nucleoside phosphorylase: AN935_11575; purine-nucleoside phosphorylase: AN935_10405.
Nicotinamide-beta-riboside <=> Nicotinamide D-ribonucleotide. Nicotinamide D-ribonucleotide + H2O <=> Nicotinamide-beta-riboside + Orthophosphate (R02323, EC 3.1.3.5). Catalysed by 5'-nucleotidase: AN935_16240; 2',3'-cyclic-nucleotide 2'-phosphodiesterase / 3'-nucleotidase / 5'-nucleotidase: cpdB.
Nicotinamide D-ribonucleotide <=> NAD+. ATP + Nicotinamide D-ribonucleotide <=> Diphosphate + NAD+ (R00137, EC 2.7.7.18). Catalysed by nicotinate-nucleotide adenylyltransferase: AN935_12705.
L-Rhamnose <=> L-Rhamnulose (R02437, EC 5.3.1.14). Catalysed by L-rhamnose isomerase: AN935_15625.
L-Rhamnulose <=> L-Rhamnulose 1-phosphate. ATP + L-Rhamnulose <=> ADP + L-Rhamnulose 1-phosphate (R03014, EC 2.7.1.5). Catalysed by rhamnulokinase: AN935_15635.
Deoxycytidine <=> Deoxyuridine. Deoxycytidine + H2O <=> Deoxyuridine + Ammonia (R02485, EC 3.5.4.5). Catalysed by cytidine deaminase: AN935_12525.
Deoxyuridine <=> dUMP. ATP + Deoxyuridine <=> ADP + dUMP (R02099, EC 2.7.1.21). Catalysed by thymidine kinase: AN935_18755.
Deoxyuridine <=> dUMP. dUMP + H2O <=> Deoxyuridine + Orthophosphate (R02102, EC 3.1.3.5). Catalysed by 5'-nucleotidase: AN935_16240; 2',3'-cyclic-nucleotide 2'-phosphodiesterase / 3'-nucleotidase / 5'-nucleotidase: cpdB.
Deoxyuridine <=> Uracil. Deoxyuridine + Orthophosphate <=> Uracil + 2-Deoxy-D-ribose 1-phosphate (R02484, EC 2.4.2.2, 2.4.2.1). Catalysed by pyrimidine-nucleoside phosphorylase: deoA; purine-nucleoside phosphorylase: AN935_11575; purine-nucleoside phosphorylase: AN935_10405.
(R)-S-Lactoylglutathione <=> Methylglyoxal. (R)-S-Lactoylglutathione <=> Glutathione + Methylglyoxal (R02530, EC 4.4.1.5). Catalysed by lactoylglutathione lyase: AN935_19410, AN935_20830.
Mannitol <=> D-Mannitol 1-phosphate. Protein N(pi)-phospho-L-histidine + Mannitol <=> Protein histidine + D-Mannitol 1-phosphate (R02704, EC 2.7.1.197). Catalysed by mannitol PTS system EIIA component: AN935_02065; mannitol PTS system EIICBA or EIICB component: AN935_02060.
beta-D-Fructose 6-phosphate <=> alpha-D-Glucose 6-phosphate. alpha-D-Glucose 6-phosphate <=> beta-D-Fructose 6-phosphate (R02740, EC 5.3.1.9). Catalysed by glucose-6-phosphate isomerase: AN935_15730.
2-Deoxy-D-ribose 1-phosphate <=> 2-Deoxy-D-ribose 5-phosphate (R02749, EC 5.4.2.7). Catalysed by phosphopentomutase: AN935_11580.
2-Deoxy-D-ribose 5-phosphate <=> D-Glyceraldehyde 3-phosphate. 2-Deoxy-D-ribose 5-phosphate <=> D-Glyceraldehyde 3-phosphate + Acetaldehyde (R01066, EC 4.1.2.4). Catalysed by deoxyribose-phosphate aldolase: AN935_20060.
2-Deoxy-D-ribose 5-phosphate <=> Deoxyribose. 2-Deoxy-D-ribose 5-phosphate + ADP <=> Deoxyribose + ATP (R02750, EC 2.7.1.15). Catalysed by ribokinase: AN935_18120.
3-Oxoacyl-[acyl-carrier protein] <=> (3R)-3-Hydroxyacyl-[acyl-carrier protein]. (3R)-3-Hydroxyacyl-[acyl-carrier protein] + NADP+ <=> 3-Oxoacyl-[acyl-carrier protein] + NADPH + H+ (R02767, EC 1.1.1.100). Catalysed by 3-oxoacyl-[acyl-carrier protein] reductase: AN935_02920, AN935_06200, AN935_08305, fabG, AN935_16540, AN935_16915.
(3R)-3-Hydroxyacyl-[acyl-carrier protein] <=> trans-2,3-Dehydroacyl-[acyl-carrier protein]. (3R)-3-Hydroxyacyl-[acyl-carrier protein] <=> trans-2,3-Dehydroacyl-[acyl-carrier protein] + H2O (R10208, EC 4.2.1.59). Catalysed by 3-hydroxyacyl-[acyl-carrier-protein] dehydratase: AN935_02085, AN935_18345.
UDP-N-acetylmuramoyl-L-alanine <=> UDP-N-acetylmuramoyl-L-alanyl-D-glutamate. ATP + UDP-N-acetylmuramoyl-L-alanine + D-Glutamate <=> ADP + Orthophosphate + UDP-N-acetylmuramoyl-L-alanyl-D-glutamate (R02783, EC 6.3.2.9). Catalysed by UDP-N-acetylmuramoylalanine--D-glutamate ligase: murD (AN935_07950).
UDP-N-acetylmuramoyl-L-alanyl-gamma-D-glutamyl-L-lysine <=> UDPMurNAc(oyl-L-Ala-D-gamma-Glu-L-Lys-D-Ala-D-Ala). ATP + UDP-N-acetylmuramoyl-L-alanyl-gamma-D-glutamyl-L-lysine + D-Alanyl-D-alanine <=> ADP + Orthophosphate + UDPMurNAc(oyl-L-Ala-D-gamma-Glu-L-Lys-D-Ala-D-Ala) (R04573, EC 6.3.2.10). Catalysed by UDP-N-acetylmuramoyl-tripeptide--D-alanyl-D-alanine ligase: AN935_02375.
UDPMurNAc(oyl-L-Ala-D-gamma-Glu-L-Lys-D-Ala-D-Ala) <=> MurAc(oyl-L-Ala-D-gamma-Glu-L-Lys-D-Ala-D-Ala)-diphospho-undecaprenol. UDPMurNAc(oyl-L-Ala-D-gamma-Glu-L-Lys-D-Ala-D-Ala) + di-trans,poly-cis-Undecaprenyl phosphate <=> UMP + MurAc(oyl-L-Ala-D-gamma-Glu-L-Lys-D-Ala-D-Ala)-diphospho-undecaprenol (R05629, EC 2.7.8.13). Catalysed by phospho-N-acetylmuramoyl-pentapeptide-transferase: AN935_07945.
MurAc(oyl-L-Ala-D-gamma-Glu-L-Lys-D-Ala-D-Ala)-diphospho-undecaprenol <=> Undecaprenyl-diphospho-N-acetylmuramoyl-(N-acetylglucosamine)-L-alanyl-gamma-D-glutamyl-L-lysyl-D-alanyl-D-alanine. MurAc(oyl-L-Ala-D-gamma-Glu-L-Lys-D-Ala-D-Ala)-diphospho-undecaprenol + UDP-N-acetyl-alpha-D-glucosamine <=> Undecaprenyl-diphospho-N-acetylmuramoyl-(N-acetylglucosamine)-L-alanyl-gamma-D-glutamyl-L-lysyl-D-alanyl-D-alanine + UDP (R05662, EC 2.4.1.227). Catalysed by UDP-N-acetylglucosamine--N-acetylmuramyl-(pentapeptide) pyrophosphoryl-undecaprenol N-acetylglucosamine transferase: AN935_07960.
XTP <=> Xanthosine 5'-phosphate. XTP + H2O <=> Xanthosine 5'-phosphate + Diphosphate (R02720, EC 3.6.1.66). Catalysed by XTP/dITP diphosphohydrolase: AN935_14170.
Pantetheine <=> Pantetheine 4'-phosphate. ATP + Pantetheine <=> ADP + Pantetheine 4'-phosphate (R02971, EC 2.7.1.33). Catalysed by type I pantothenate kinase: AN935_11720; type III pantothenate kinase: AN935_00350.
3-Mercaptolactate <=> Mercaptopyruvate. 3-Mercaptolactate + NAD+ <=> Mercaptopyruvate + NADH + H+ (R03104, EC 1.1.1.27). Catalysed by L-lactate dehydrogenase: AN935_01570.
UDP-N-acetylmuramoyl-L-alanine <=> UDP-N-acetylmuramate. ATP + UDP-N-acetylmuramate + L-Alanine <=> ADP + Orthophosphate + UDP-N-acetylmuramoyl-L-alanine (R03193, EC 6.3.2.8). Catalysed by UDP-N-acetylmuramate--alanine ligase: AN935_14925.
O-Acetyl-L-homoserine <=> L-Cystathionine. O-Acetyl-L-homoserine + L-Cysteine <=> L-Cystathionine + Acetate (R03217, EC 2.5.1.48). Catalysed by cystathionine gamma-synthase: AN935_06170.
4-Trimethylammoniobutanal <=> 4-Trimethylammoniobutanoate. 4-Trimethylammoniobutanal + NAD+ + H2O <=> 4-Trimethylammoniobutanoate + NADH + H+ (R03283, EC 1.2.1.3). Catalysed by aldehyde dehydrogenase (NAD+): AN935_10235, AN935_19215, AN935_19665, AN935_20295.
3-Hydroxyphenylacetate <=> 3,4-Dihydroxyphenylacetate. 3-Hydroxyphenylacetate + Oxygen + NADH + H+ <=> 3,4-Dihydroxyphenylacetate + NAD+ + H2O (R03299, EC 1.14.14.9). Catalysed by 4-hydroxyphenylacetate 3-monooxygenase: AN935_09720.
2-Carboxy-2,5-dihydro-5-oxofuran-2-acetate <=> 2-Oxo-2,3-dihydrofuran-5-acetate. 2-Carboxy-2,5-dihydro-5-oxofuran-2-acetate <=> 2-Oxo-2,3-dihydrofuran-5-acetate + CO2 (R03470, EC 4.1.1.44). Catalysed by 4-carboxymuconolactone decarboxylase: AN935_13180, AN935_19470.
2',3'-Cyclic AMP <=> 3'-AMP. 2',3'-Cyclic AMP + H2O <=> 3'-AMP (R03537, EC 3.1.4.16). Catalysed by 2',3'-cyclic-nucleotide 2'-phosphodiesterase / 3'-nucleotidase / 5'-nucleotidase: cpdB; 2',3'-cyclic-nucleotide 2'-phosphodiesterase: AN935_08835.
3'-AMP <=> Adenosine. 3'-AMP + H2O <=> Adenosine + Orthophosphate (R01562, EC 3.1.3.6). Catalysed by 2',3'-cyclic-nucleotide 2'-phosphodiesterase / 3'-nucleotidase / 5'-nucleotidase: cpdB.
2',3'-Cyclic UMP <=> 3'-UMP. 2',3'-Cyclic UMP + H2O <=> 3'-UMP (R03538, EC 3.1.4.16). Catalysed by 2',3'-cyclic-nucleotide 2'-phosphodiesterase / 3'-nucleotidase / 5'-nucleotidase: cpdB; 2',3'-cyclic-nucleotide 2'-phosphodiesterase: AN935_08835.
3'-UMP <=> Uridine. 3'-UMP + H2O <=> Uridine + Orthophosphate (R01877, EC 3.1.3.6). Catalysed by 2',3'-cyclic-nucleotide 2'-phosphodiesterase / 3'-nucleotidase / 5'-nucleotidase: cpdB.
Carbamate <=> Carbamoyl phosphate. ATP + Carbamate <=> ADP + Carbamoyl phosphate (R01395, EC 6.3.5.5). Catalysed by carbamoyl-phosphate synthase large subunit: AN935_05835, AN935_08110; carbamoyl-phosphate synthase small subunit: AN935_05830, AN935_08105.
D-Allose 6-phosphate <=> D-Allulose 6-phosphate (R09030, EC 5.3.1.6). Catalysed by ribose 5-phosphate isomerase B: AN935_18685.
L-Selenocysteine <=> L-Alanine + Hydrogen selenide. L-Selenocysteine + Reduced acceptor <=> Hydrogen selenide + L-Alanine + Acceptor (R03599, EC 4.4.1.16). Catalysed by cysteine desulfurase / selenocysteine lyase: AN935_16420.
Phylloquinone <=> Phylloquinol. Phylloquinone + NADH + H+ <=> Phylloquinol + NAD+ (R03816, EC 1.6.5.2). Catalysed by NAD(P)H dehydrogenase (quinone): AN935_04720.
Glutaminyl-tRNA <=> L-Glutamyl-tRNA(Gln). Glutaminyl-tRNA + L-Glutamate + Orthophosphate + ADP <=> L-Glutamyl-tRNA(Gln) + L-Glutamine + ATP + H2O (R03905, EC 6.3.5.7). Catalysed by aspartyl-tRNA(Asn)/glutamyl-tRNA(Gln) amidotransferase subunit A: gatA (AN935_03510); aspartyl-tRNA(Asn)/glutamyl-tRNA(Gln) amidotransferase subunit B: AN935_03515; aspartyl-tRNA(Asn)/glutamyl-tRNA(Gln) amidotransferase subunit C: AN935_03505.
L-Glutamyl-tRNA(Gln) <=> L-Glutamate. ATP + L-Glutamate + tRNA(Gln) <=> AMP + Diphosphate + L-Glutamyl-tRNA(Gln) (R03651, EC 6.1.1.24). Catalysed by nondiscriminating glutamyl-tRNA synthetase: AN935_00465.
2',3'-Cyclic CMP <=> 3'-CMP. 2',3'-Cyclic CMP + H2O <=> 3'-CMP (R03929, EC 3.1.4.16). Catalysed by 2',3'-cyclic-nucleotide 2'-phosphodiesterase / 3'-nucleotidase / 5'-nucleotidase: cpdB; 2',3'-cyclic-nucleotide 2'-phosphodiesterase: AN935_08835.
3'-CMP <=> Cytidine. 3'-CMP + H2O <=> Cytidine + Orthophosphate (R02370, EC 3.1.3.6). Catalysed by 2',3'-cyclic-nucleotide 2'-phosphodiesterase / 3'-nucleotidase / 5'-nucleotidase: cpdB.
alpha-D-Galactosyl-(1->4)-beta-D-galactosyl-(1->4)-beta-D-glucosyl-(1<->1)-ceramide <=> Lactosylceramide. alpha-D-Galactosyl-(1->4)-beta-D-galactosyl-(1->4)-beta-D-glucosyl-(1<->1)-ceramide + H2O <=> D-Galactose + Lactosylceramide (R03618, EC 3.2.1.22). Catalysed by alpha-galactosidase: AN935_15170.
2-Methylbut-2-enoyl-CoA <=> (S)-2-Methylbutanoyl-CoA. (S)-2-Methylbutanoyl-CoA + Acceptor <=> 2-Methylbut-2-enoyl-CoA + Reduced acceptor (R03172, EC 1.3.8.1). Catalysed by butyryl-CoA dehydrogenase: AN935_18815.
5-Hydroxyindoleacetaldehyde <=> 5-Hydroxyindoleacetate. 5-Hydroxyindoleacetaldehyde + NAD+ + H2O <=> 5-Hydroxyindoleacetate + H+ + NADH (R04903, EC 1.2.1.3). Catalysed by aldehyde dehydrogenase (NAD+): AN935_10235, AN935_19215, AN935_19665, AN935_20295.
L-Selenocysteine <=> L-Selenocystathionine. O-Phosphorylhomoserine + L-Selenocysteine <=> L-Selenocystathionine + Orthophosphate (R04944, EC 2.5.1.48). Catalysed by cystathionine gamma-synthase: AN935_06170.
L-Selenocystathionine <=> Selenohomocysteine. L-Selenocystathionine + H2O <=> Selenohomocysteine + Ammonia + Pyruvate (R04941, EC 4.4.1.13). Catalysed by cysteine-S-conjugate beta-lyase: AN935_06175; cysteine-S-conjugate beta-lyase: AN935_15775.
Selenohomocysteine <=> L-Selenomethionine. Selenohomocysteine + 5-Methyltetrahydropteroyltri-L-glutamate <=> L-Selenomethionine + Tetrahydropteroyltri-L-glutamate (R09365, EC 2.1.1.13, 2.1.1.14). Catalysed by 5-methyltetrahydropteroyltriglutamate--homocysteine methyltransferase: AN935_06865; methionine synthase / methylenetetrahydrofolate reductase (NADH): AN935_05705.
L-Selenomethionine <=> Selenomethionyl-tRNA(Met). ATP + L-Selenomethionine + tRNA(Met) <=> AMP + Diphosphate + Selenomethionyl-tRNA(Met) (R04773, EC 6.1.1.10). Catalysed by methionyl-tRNA synthetase: AN935_00175.
L-Selenocysteine <=> L-Selenocystathionine. O-Succinyl-L-homoserine + L-Selenocysteine <=> L-Selenocystathionine + Succinate (R04946, EC 2.5.1.48). Catalysed by cystathionine gamma-synthase: AN935_06170.
2',3'-Cyclic GMP <=> Guanosine 3'-phosphate. 2',3'-Cyclic GMP + H2O <=> Guanosine 3'-phosphate (R05135, EC 3.1.4.16). Catalysed by 2',3'-cyclic-nucleotide 2'-phosphodiesterase / 3'-nucleotidase / 5'-nucleotidase: cpdB; 2',3'-cyclic-nucleotide 2'-phosphodiesterase: AN935_08835.
Guanosine 3'-phosphate <=> Guanosine. Guanosine 3'-phosphate + H2O <=> Guanosine + Orthophosphate (R02148, EC 3.1.3.6). Catalysed by 2',3'-cyclic-nucleotide 2'-phosphodiesterase / 3'-nucleotidase / 5'-nucleotidase: cpdB.
trans-3-Chloroacrylic acid <=> trans-3-Chloroallyl aldehyde. trans-3-Chloroallyl aldehyde + H2O <=> trans-3-Chloroacrylic acid + 2 H+ (R05237, EC 1.2.1.3). Catalysed by aldehyde dehydrogenase (NAD+): AN935_10235, AN935_19215, AN935_19665, AN935_20295.
trans-3-Chloroallyl aldehyde <=> trans-3-Chloro-2-propene-1-ol. trans-3-Chloro-2-propene-1-ol + NAD+ <=> trans-3-Chloroallyl aldehyde + NADH + H+ (R05233, EC 1.1.1.1). Catalysed by S-(hydroxymethyl)glutathione dehydrogenase / alcohol dehydrogenase: AN935_13140.
cis-3-Chloroacrylic acid <=> cis-3-Chloroallyl aldehyde. cis-3-Chloroallyl aldehyde + H2O <=> cis-3-Chloroacrylic acid + 2 H+ (R05238, EC 1.2.1.3). Catalysed by aldehyde dehydrogenase (NAD+): AN935_10235, AN935_19215, AN935_19665, AN935_20295.
cis-3-Chloroallyl aldehyde <=> cis-3-Chloro-2-propene-1-ol. cis-3-Chloro-2-propene-1-ol + NAD+ <=> cis-3-Chloroallyl aldehyde + NADH + H+ (R05234, EC 1.1.1.1). Catalysed by S-(hydroxymethyl)glutathione dehydrogenase / alcohol dehydrogenase: AN935_13140.
Chloroacetic acid <=> Chloroacetaldehyde. Chloroacetaldehyde + NAD+ + H2O <=> Chloroacetic acid + NADH + H+ (R05286, EC 1.2.1.3). Catalysed by aldehyde dehydrogenase (NAD+): AN935_10235, AN935_19215, AN935_19665, AN935_20295.
Chloroacetic acid <=> Glycolate. Chloroacetic acid + H2O <=> Glycolate + Hydrochloric acid (R05287, EC 3.8.1.2). Catalysed by 2-haloacid dehalogenase: AN935_03855.
4-Chlorocatechol <=> 5-Chloro-2-hydroxymuconic semialdehyde. 4-Chlorocatechol + Oxygen <=> 5-Chloro-2-hydroxymuconic semialdehyde (R05406, EC 1.13.11.2). Catalysed by catechol 2,3-dioxygenase: AN935_04275.
D-Galactarate <=> 5-Dehydro-4-deoxy-D-glucarate. D-Galactarate <=> 5-Dehydro-4-deoxy-D-glucarate + H2O (R05608, EC 4.2.1.42). Catalysed by galactarate dehydratase: garD (AN935_01285).
(R,R)-Tartaric acid <=> 2-Hydroxy-3-oxosuccinate. (R,R)-Tartaric acid + NAD+ <=> 2-Hydroxy-3-oxosuccinate + NADH + H+ (R06180, EC 1.1.1.93). Catalysed by tartrate dehydrogenase/decarboxylase / D-malate dehydrogenase: AN935_02075.
(R)-Lipoate <=> Lipoyl-AMP. ATP + (R)-Lipoate <=> Diphosphate + Lipoyl-AMP (R07770, EC 6.3.1.20). Catalysed by lipoate---protein ligase: AN935_05345.
1D-chiro-Inositol <=> 1-Keto-D-chiro-inositol. 1D-chiro-Inositol + NAD+ <=> 1-Keto-D-chiro-inositol + NADH + H+ (R09951, EC 1.1.1.369). Catalysed by myo-inositol 2-dehydrogenase / D-chiro-inositol 1-dehydrogenase: AN935_02870, AN935_13590, AN935_20195.
1-Keto-D-chiro-inositol <=> 2,4,6/3,5-Pentahydroxycyclohexanone (R09952, EC 5.3.99.11). Catalysed by 2-keto-myo-inositol isomerase: AN935_20185.
scyllo-Inositol <=> 2,4,6/3,5-Pentahydroxycyclohexanone. scyllo-Inositol + NAD+ <=> 2,4,6/3,5-Pentahydroxycyclohexanone + NADH + H+ (R09953, EC 1.1.1.370). Catalysed by scyllo-inositol 2-dehydrogenase (NAD+): AN935_05625.
scyllo-Inositol <=> 2,4,6/3,5-Pentahydroxycyclohexanone. scyllo-Inositol + NADP+ <=> 2,4,6/3,5-Pentahydroxycyclohexanone + NADPH + H+ (R09954, EC 1.1.1.371, 1.1.1.-). Catalysed by scyllo-inositol 2-dehydrogenase (NADP+): AN935_16880; scyllo-inositol 2-dehydrogenase (NADP+): AN935_15620.
(S)-2-Aminobutanoate <=> 2-Oxobutanoate. (S)-2-Aminobutanoate + 2-Oxoglutarate <=> 2-Oxobutanoate + L-Glutamate (R10991, EC 2.6.1.42). Catalysed by branched-chain amino acid aminotransferase: AN935_01220, AN935_19525.
(R)-Lipoate <=> Enzyme N6-(lipoyl)lysine. ATP + (R)-Lipoate + [Lipoyl-carrier protein]-L-lysine <=> Protein N6-(lipoyl)lysine + AMP + Diphosphate (R11143, EC 6.3.1.20). Catalysed by lipoate---protein ligase: AN935_05345.
Isomaltose <=> D-Glucose. Isomaltose + H2O <=> alpha-D-Glucose + D-Glucose (R01718, EC 3.2.1.10). Catalysed by oligo-1,6-glucosidase: AN935_01460, AN935_17385.
Acyl-[acyl-carrier protein] <=> Acyl phosphate. Acyl-[acyl-carrier protein] + Orthophosphate <=> Acyl phosphate + Acyl-carrier protein (R12240, EC 2.3.1.274). Catalysed by phosphate acyltransferase: AN935_08295.
(R)-Lipoate <=> Lipoylprotein. ATP + (R)-Lipoate + Glycine cleavage system H <=> Lipoylprotein + AMP + Diphosphate (R12433, EC 6.3.1.20). Catalysed by lipoate---protein ligase: AN935_05345.
Dihydrolipoate <=> Dihydrolipoyl-AMP. ATP + Dihydrolipoate <=> Dihydrolipoyl-AMP + Diphosphate (R12434). Catalysed by lipoate---protein ligase: AN935_05345.
Acyl-[acyl-carrier protein] + Malonyl-[acyl-carrier protein] <=> 3-Oxoacyl-[acyl-carrier protein] + CO2 + Acyl-carrier protein (R02768, EC 2.3.1.179). Catalysed by 3-oxoacyl-[acyl-carrier-protein] synthase II: AN935_05885.

Other genes on the map:
AN935_18660: ATP synthase subunit A [K02108]
AN935_18645: ATP synthase F0F1 subunit B [K02109]
AN935_18655: ATP synthase F0F1 subunit C [K02110]
AN935_18635: ATP synthase subunit alpha [K02111; EC 7.1.2.2, 7.2.2.1]
AN935_18625: ATP synthase subunit beta [K02112; EC 7.1.2.2, 7.2.2.1]
AN935_18640: ATP synthase F0F1 subunit delta [K02113]
AN935_18620: ATP synthase F0F1 subunit epsilon [K02114]
AN935_18630: ATP synthase F0F1 subunit gamma [K02115]
AN935_07785: cytochrome ubiquinol oxidase subunit I [K02274; EC 7.1.1.9]
AN935_07780: cytochrome B [K02275; EC 7.1.1.9]
AN935_07790: cytochrome B oxidoreductase [K02276; EC 7.1.1.9]
AN935_07795: cytochrome B6 [K02277; EC 7.1.1.9]
AN935_01205: glucosamine-6-phosphate deaminase [K02564; EC 3.5.99.6]
AN935_17620: glucosamine-6-phosphate deaminase [K02564; EC 3.5.99.6]
AN935_06375: pyridine nucleotide-disulfide oxidoreductase [K03885; EC 1.6.5.9]
AN935_16105: NADH dehydrogenase [K03885; EC 1.6.5.9]
AN935_10985: menaquinol-cytochrome C reductase [K03886; EC 7.1.1.8]
AN935_10980: cytochrome b6 [K03887; EC 7.1.1.8]
AN935_10975: cytochrome C oxidase Cbb3 [K03888; EC 7.1.1.8]
AN935_10865: peptidase [K05366; EC 2.4.99.28, 3.4.16.4]
AN935_00020: D-alanyl-D-alanine carboxypeptidase [K07258; EC 3.4.16.4]
AN935_11305: D-alanyl-D-alanine carboxypeptidase [K07258; EC 3.4.16.4]
AN935_11570: D-alanyl-D-alanine carboxypeptidase [K07258; EC 3.4.16.4]
AN935_09570: D-alanyl-D-alanine carboxypeptidase [K07259; EC 3.4.16.4, 3.4.21.-]
AN935_10400: peptidase M15 [K07260; EC 3.4.17.14]
AN935_07930: stage V sporulation protein D [K08384]
AN935_07920: penicillin-binding protein [K08724]
AN935_05275: penicillin-binding protein [K12555; EC 2.4.99.28, 3.4.16.4]
AN935_15805: penicillin-binding protein [K18770; EC 2.4.99.28, 3.4.16.4]
AN935_18990: monofunctional biosynthetic peptidoglycan transglycosylase [K21464; EC 2.4.99.28, 3.4.16.4]
AN935_12380: penicillin-binding protein [K21465]
AN935_07305: penicillin-binding protein [K21466]
AN935_00870: esterase [K21469; EC 3.4.16.4]
AN935_05580: hypothetical protein [K29029; EC 5.3.2.2]

Modules complete in this genome:
Valine/isoleucine biosynthesis, pyruvate => valine / 2-oxobutanoate => isoleucine (M00019)
Serine biosynthesis, glycerate-3P => serine (M00020)
Cysteine biosynthesis, serine => cysteine (M00021)
Shikimate pathway, phosphoenolpyruvate + erythrose-4P => chorismate (M00022)
Riboflavin biosynthesis, plants and bacteria, GTP => riboflavin/FMN/FAD (M00125)
Tetrahydrofolate biosynthesis, GTP => THF (M00126)
C10-C20 isoprenoid biosynthesis, bacteria (M00364)
Histidine biosynthesis, PRPP => histidine (M00026)
Ornithine biosynthesis, glutamate => ornithine (M00028)
De novo purine biosynthesis, PRPP + glutamine => IMP (M00048)
Adenine ribonucleotide biosynthesis, IMP => ADP,ATP (M00049)
Guanine ribonucleotide biosynthesis, IMP => GDP,GTP (M00050)
Pyrimidine ribonucleotide biosynthesis, UMP => UDP/UTP,CDP/CTP (M00052)
Deoxyribonucleotide biosynthesis, ADP/GDP/CDP/UDP => dATP/dGTP/dCTP/dUTP (M00053)
Methionine salvage pathway (M00034)
beta-Oxidation, acyl-CoA synthesis (M00086)
Polyamine biosynthesis, arginine => agmatine => putrescine => spermidine (M00133)
Formaldehyde assimilation, ribulose monophosphate pathway (M00345)
Histidine degradation, histidine => N-formiminoglutamate => glutamate (M00045)
Citrate cycle, first carbon oxidation, oxaloacetate => 2-oxoglutarate (M00010)
Citrate cycle, second carbon oxidation, 2-oxoglutarate => oxaloacetate (M00011)
Glycolysis, core module involving three-carbon compounds (M00002)
Gluconeogenesis, oxaloacetate => fructose-6P (M00003)
Pentose phosphate pathway (Pentose phosphate cycle) (M00004)
PRPP biosynthesis, ribose-5P => PRPP (M00005)
Pentose phosphate pathway, oxidative phase, glucose-6P => ribulose-5P (M00006)
Glycolysis (Embden-Meyerhof pathway), glucose => pyruvate (M00001)
NAD biosynthesis, aspartate => quinolinate => NAD (M00115)
Menaquinone biosynthesis, chorismate (+ polyprenyl-PP) => menaquinol (M00116)
Pantothenate biosynthesis, valine/L-aspartate => pantothenate (M00119)
Lysine biosynthesis, acetyl-DAP pathway, aspartate => lysine (M00525)
Pentose phosphate pathway, non-oxidative phase, fructose-6P => ribose-5P (M00007)
Citrate cycle (TCA cycle, Krebs cycle) (M00009)
Proline biosynthesis, glutamate => proline (M00015)
Methionine biosynthesis, aspartate => homoserine => methionine (M00017)
Threonine biosynthesis, aspartate => homoserine => threonine (M00018)
Coenzyme A biosynthesis, pantothenate => CoA (M00120)
Biotin biosynthesis, pimeloyl-ACP/CoA => biotin (M00123)
C5 isoprenoid biosynthesis, non-mevalonate pathway (M00096)
Assimilatory sulfate reduction, sulfate => H2S (M00176)
Cytochrome bc1 complex respiratory unit (M00151)
Cytochrome c oxidase, prokaryotes (M00155)
UDP-Glc biosynthesis, Glc => UDP-Glc (M00549)
Betaine biosynthesis, choline => betaine (M00555)
Glycine cleavage system (M00621)
Galactose degradation, Leloir pathway, galactose => alpha-D-glucose-1P (M00632)
Cytochrome aa3-600 menaquinol oxidase (M00416)
Assimilatory nitrate reduction, nitrate => ammonia (M00531)
UDP-Gal biosynthesis, Gal => UDP-Gal (M00554)
Isoleucine biosynthesis, threonine => 2-oxobutanoate => isoleucine (M00570)
Galacturonate degradation, bacteria, galacturonate => pyruvate + glyceraldehyde-3P (M00631)
F-type ATPase, prokaryotes and chloroplasts (M00157)
Biotin biosynthesis, BioW pathway, pimelate => pimeloyl-CoA => biotin (M00577)
Phosphate acetyltransferase-acetate kinase pathway, acetyl-CoA => acetate (M00579)
Leucine biosynthesis, 2-oxoisovalerate => 2-oxoisocaproate (M00432)
Fatty acid biosynthesis, initiation (M00082)
Fatty acid biosynthesis, elongation (M00083)
Pyruvate oxidation, pyruvate => acetyl-CoA (M00307)
Cysteine biosynthesis, methionine => cysteine (M00609)
Phosphatidylethanolamine (PE) biosynthesis, PA => PS => PE (M00093)
Arginine biosynthesis, ornithine => arginine (M00844)
Siroheme biosynthesis, glutamyl-tRNA => siroheme (M00846)
dTDP-L-Rha biosynthesis, Glc-1P => dTDP-L-Rha (M00793)
Bacilysin biosynthesis, prephenate => bacilysin (M00787)
Glycogen biosynthesis, glucose-1P => glycogen/starch (M00854)
Lipoic acid biosynthesis, animals and bacteria, octanoyl-ACP => dihydrolipoyl-H => dihydrolipoyl-E2 (M00883)
Molybdenum cofactor biosynthesis, GTP => molybdenum cofactor (M00880)
Pyrimidine deoxyribonucleotide biosynthesis, UDP => dTTP (M00938)
Proline degradation, proline => glutamate (M00970)
Proline metabolism (M00972)
Guanine ribonucleotide degradation, GMP => Urate (M00959)
Heme biosynthesis, bacteria, glutamyl-tRNA => coproporphyrin III => heme (M00926)
UDP-GlcNAc biosynthesis, prokaryotes, Fru-6P => UDP-GlcNAc (M00909)
Adenine ribonucleotide degradation, AMP => Urate (M00958)
Pyridoxal phosphate biosynthesis, R5P + glyceraldehyde-3P + glutamine => pyridoxal-P (M00916)
Thiamine salvage pathway, HMP/HET => TMP (M00899)
Thiamine biosynthesis, prokaryotes, AIR (+ DXP/glycine) => TMP/TPP (M00895)
UDP-MurNAc biosynthesis, Fru-6P => UDP-MurNAc (M00995)
PreQ1 biosynthesis, GTP => 7-Aminomethyl-7-deazaguanine (M00988)
Methylcitrate cycle (M00982)

Related pathways:
Glycolysis / Gluconeogenesis; Citrate cycle (TCA cycle); Pentose phosphate pathway; Pentose and glucuronate interconversions; Fructose and mannose metabolism; Galactose metabolism; Ascorbate and aldarate metabolism; Fatty acid biosynthesis; Fatty acid degradation; Ubiquinone and other terpenoid-quinone biosynthesis; Oxidative phosphorylation; Arginine biosynthesis; Purine metabolism; Pyrimidine metabolism; Alanine, aspartate and glutamate metabolism; Glycine, serine and threonine metabolism; Monobactam biosynthesis; Cysteine and methionine metabolism; Valine, leucine and isoleucine degradation; Valine, leucine and isoleucine biosynthesis; Lysine biosynthesis; Lysine degradation; Penicillin and cephalosporin biosynthesis; Arginine and proline metabolism; Carbapenem biosynthesis; Histidine metabolism; Tyrosine metabolism; Phenylalanine metabolism; Chlorocyclohexane and chlorobenzene degradation; Benzoate degradation; Tryptophan metabolism; Phenylalanine, tyrosine and tryptophan biosynthesis; Novobiocin biosynthesis; beta-Alanine metabolism; Taurine and hypotaurine metabolism; Selenocompound metabolism; Cyanoamino acid metabolism; D-Amino acid metabolism; Glutathione metabolism; Starch and sucrose metabolism; Other glycan degradation; Amino sugar and nucleotide sugar metabolism; Streptomycin biosynthesis; Polyketide sugar unit biosynthesis; Acarbose and validamycin biosynthesis; O-Antigen nucleotide sugar biosynthesis; O-Antigen repeat unit biosynthesis; Exopolysaccharide biosynthesis; Peptidoglycan biosynthesis; Teichoic acid biosynthesis; Glycerolipid metabolism; Inositol phosphate metabolism; Glycerophospholipid metabolism; alpha-Linolenic acid metabolism; Sphingolipid metabolism; Pyruvate metabolism; Xylene degradation; Chloroalkane and chloroalkene degradation; Naphthalene degradation; Aminobenzoate degradation; Glyoxylate and dicarboxylate metabolism; Propanoate metabolism; Butanoate metabolism; C5-Branched dibasic acid metabolism; One carbon pool by folate; Methane metabolism; Carbon fixation by Calvin cycle; Other carbon fixation pathways; Thiamine metabolism; Riboflavin metabolism; Vitamin B6 metabolism; Nicotinate and nicotinamide metabolism; Pantothenate and CoA biosynthesis; Biotin metabolism; Lipoic acid metabolism; Folate biosynthesis; Porphyrin metabolism; Terpenoid backbone biosynthesis; Carotenoid biosynthesis; Pinene, camphor and geraniol degradation; Nitrogen metabolism; Sulfur metabolism; Biosynthesis of various antibiotics; Biosynthesis of various plant secondary metabolites; Biosynthesis of siderophore group nonribosomal peptides
